One subsystem of KBase model GCF_000220645.1, a genome-scale metabolic model of Methanococcus maripaludis X1: 3 reactions.
The model file names no subsystems; reactions are grouped by the subsystem or pathway that their identifiers have in BiGG, VMH, KEGG or MetaCyc, so a group may be only a fragment of its pathway.

- NADH + H+ + 5-10-Methylenetetrahydrofolate → NAD + 5-Methyltetrahydrofolate in the cytosol. 5-methyltetrahydrofolate:NAD+ oxidoreductase (EC 1.5.1.20), no gene assigned. KEGG R07168.
- NADPH + H+ + Dihydrofolate → NADP + Tetrahydrofolate in the cytosol. 5,6,7,8-Tetrahydrofolate:NADP+ oxidoreductase (EC 1.5.1.3), no gene assigned. KEGG R00939.
- NADPH + CO2 + H+ + Tetrahydrofolate → H2O + NADP + 10-Formyltetrahydrofolate in the cytosol. 10-formyltetrahydrofolate:NADP+ oxidoreductase (EC 1.5.1.6), no gene assigned. KEGG R00941.

Subsystem: One carbon pool by folate